SRR9275386.asm1 (Gibbons-Lab/2021_microbiome_course_data): Exchange and demand reactions
Organism: an organism or community that the file does not name
254 reactions.

Boundary reactions, cytosol, leaves the system: 2-Octaprenyl-6-hydroxyphenol; P-Cresol; S-Adenosyl-4-methylthio-2-oxobutanoate; Siroheme.

Boundary reactions, extracellular space, both ways: 1,4-alpha-D-glucan; 1,5-Diaminopentane; 2,5-diketo-D-gluconate; 2-Aminoethylphosphonate; 2-Dehydro-D-gluconate; N 2 methyl 3 5 dinitrophenyl 4 methyl 3 5 dinitroaniline; 2 methylpropanoic acid; 2-Phosphoglycolate; N N bis 3 5 dinitrotolyl amine; 3 AMP; 3 CMP; 3-Methylbutanoic acid; 3 methylbutanoic acid; 3 UMP; 4-Aminobutanoate; 4-Amino-5-hydroxymethyl-2-methylpyrimidine; 4-Hydroxy-benzyl alcohol; 4-Hydroxybenzaldehyde; 4-Hydroxybenzoate; Trans 4 Hydroxy L proline; 4 Oxopentanoate; 5-Dehydro-D-gluconate; 5'-deoxyribose; L-alanine-D-glutamate-meso-2,6-diaminoheptanedioate; L-alanine-L-glutamate; Alpha L Arabinan; L-Cysteate; 3 hydroxyheptanoic acid; 3 Hydroxy 7 phenylheptanoic acid; 3 Hydroxy 6 phenylhexanoic acid; 3 Hydroxy 8 phenyloctanoic acid; 3 Hydroxy 5 phenylpentanoic acic; 3 Hydroxypentanoic acid; Acetate; Acetaldehyde; N-Acetyl-D-glucosamine; R Acetoin; Acetamide; Adenine; D-Alanine; L-Alanine; D-Alanyl-D-alanine; Alginate 5 units of D mannuronate completelly acetylated; N-Acetyl-D-glucosamine(anhydrous)N-Acetylmuramic acid; L-Arabinose; Alpha-L-Arabinan (3 subunits); L-Arginine; L-Asparagine; Arsenate; L-Aspartate; Biotin; Butyrate (n-C4:0); Benzoate; Calcium; L-Carnosine; Cellulose (n=6 repeating units); Cellobiose; Choline; Choline sulfate; Citrate; Chloride; Carboxymycobactin T (R=8 carbon, final carbon is carboxyl group); CO2; Carbon monoxide; Co2+; L-Carnitine; Copper; L-Cysteine; 2,3-dihydroxybenzoate; Deoxyadenosine; Decanoate (n-C10:0); Deoxycytidine; Deoxyguanosine; 4,5-dihydroxy-2,3-pentanedione; Deoxyinosine; Deoxyribose; Deoxyuridine; 1-deoxy-D-xylulose; Enterochelin; Ethanolamine; Ethanol; Formaldehyde; Fe2+; Iron (Fe3+); Fe(III)dicitrate; 2-3-dihydroxybenzoylserine trimer-Fe-III; Ferrypyoverdine P putida KT2440 specific; Fe-enterobactin; Folate; Formate; D-Fructose; L-Fucose; Fumarate; Sn-Glycero-3-phosphocholine; Sn-Glycero-3-phosphoethanolamine; Glycerophosphoglycerol; Glycerophosphoserine; Beta D-Galactose; D-Galactose; D-Galactarate; D Galactarate; Galactomannan(n=4 repeat units mannose, alpha-1,4 man); Galactomannan(n=6 repeat units mannose, alpha-1,4 man); Galactitol; D-Galacturonate; Glycolaldehyde; D-Glucose; Glucomannan (n=4 repeat units, glc beta-1,4 man); Glucomannan (n=6 repeat units, glc beta-1,4 man); D-Glucarate; D-Glucuronate; L-Glutamine; L-Glutamate; Beta-1,3/1,4-glucan (Barley, n=4, Glc beta1->3,4 Glc); Beta-1,3/1,4-glucan (Barley, n=6, Glc beta1->3,4 Glc); Glycine; Glycine betaine; Glycerol 3-phosphate; Glycerol; Glycolate; Guanosine; Oxidized glutathione; Reduced glutathione; Guanine; Hydrogen; Hydrogen peroxide; H2O; Hydrogen sulfide; H+; Hydroxylamine; Hexanesulfonate; L-Histidine; Heptanoate; Hexanoate (n-C6:0); Hypoxanthine; Isobutanol; Indole 3 acetaldehyde; L-Isoleucine; Indole 3 acetate; Indole; Myo-Inositol; Inosine; Iron bound extracellular staphyloferrin A; Iron bound extracellular staphyloferrin B; Potassium; D-Lactate; L-Lactate; Lactose; L-Leucine; Laminaribiose.

Boundary reactions, extracellular space, both ways: L-Lysine; L-Lyxose; M-Xylene; D-Malate; L-Malate; Maltose; Maltoheptaose; D-Mannose; Mannotetraose; Melibiose; Methanol; D-Methionine; L-Methionine; 1-O-methyl-Beta-D-glucuronate; L methionine R oxide; L Methionine S oxide; Magnesium; Manganese; Molybdate; Methanesulfonate; Nitrogen; Nicotinate; Nicotinamide; Ammonium; Nitrite; Nitrate; Nitric oxide; O2; Octadecenoate (n-C18:1); Octanoate (n-C8:0); Ornithine; Oxalate; P-methyltoluene; Phenylethyl alcohol; Phenethylamine; L-Phenylalanine; 7 Phenylheptanoic acid; 6 Phenylhexanoic acid; Protoheme; 8 Phenyloctanoic acid; 5 phenylvaleric acid; Phosphate; Pimelate; Propionate (n-C3:0); Diphosphate; 1-Propanol; L-Proline; L-Prolinylglycine; Pentanoate; Putrescine; Pyoverdine P putida specific; Pyruvate; Raffinose; D-Ribose; Riboflavin C17H20N4O6; L-Rhamnose; Sulfur; Salicylate; Salmochelin-S4; Salmochelin-S4-Fe-III; D-Sorbitol; Selenate; D-Serine; L-Serine; Siroheme; Selenite; Sulfite; Sulfate; Spermidine; Staphyloferrin A; Staphyloferrin B; Succinate; Sucrose; D-tartrate; Taurine; Thiamin; L-Threonine; Thymine; Thymidine; 2 4 6 Trinitrotoluene; Toluene; Trehalose; L-Tryptophan; Thiosulfate; L-Tyrosine; Undecaprenyl diphosphate; Undecaprenyl phosphate; Uracil; Urate; Urea; Uridine; L-Valine; Xanthine; Xanthosine; Xylotriose; D-Xylose; Xylan (4 backbone units, 1 glcur side chain); Xylan (8 backbone units, 2 glcur side chain); Xylobiose; Zinc.